Bacteroides ovatus ATCC 8483 (cgj-tang/MAMBO_MCMC_run): Nucleotide Metabolism
Organism: Bacteroides ovatus ATCC 8483
3 reactions and 3 genes.
The model file names no subsystems; reactions are grouped by the subsystem or pathway that their identifiers have in BiGG, VMH, KEGG or MetaCyc, so a group may be only a fragment of its pathway.

1. adenylate kinase (Inorganic triphosphate), EC 2.7.4.3
   AMP + triphosphate(5-) <=> ADP + Diphosphate  (cytosol)
   Genes: 0000000.0.peg.4443

2. Phosphoribosylaminoimidazole carboxylase, EC 4.1.1.21
   5-amino-1-(5-phospho-D-ribosyl)imidazole + ATP + Bicarbonate => 5-amino-1-(5-phospho-D-ribosyl)imidazole-4-carboxylate + ADP + proton + hydrogenphosphate  (cytosol)
   Genes: 411476.11.peg.567

3. CTP synthase (NH3), EC 6.3.4.2
   ATP + Ammonium + UTP => ADP + CTP + 2 proton + hydrogenphosphate  (cytosol)
   Genes: 0000000.0.peg.3137